Pathway: Nucleotide metabolism - Pelagibacterium nitratireducens
KEGG pathway pnf01232
Organism: Pelagibacterium nitratireducens (Prokaryotes > Bacteria > Alphaproteobacteria > Pelagibacterium)
Genes are placed on KEGG's reference pathway by orthology. The organism may not use every step.
Only part of this genome's gene assignments is listed here.
Class: Pathway map

Guanine ribonucleotide biosynthesis, IMP => GDP,GTP (module M00050, complete in this genome)
Step 1: IMP => Xanthosine 5'-phosphate. IMP + NAD+ + H2O <=> Xanthosine 5'-phosphate + NADH + H+ (R01130, EC 1.1.1.205). Catalysed by IMP dehydrogenase: guaB (V6617_11940).
Step 2: Xanthosine 5'-phosphate => GMP. ATP + Xanthosine 5'-phosphate + Ammonia <=> AMP + Diphosphate + GMP (R01230, EC 6.3.5.2). Catalysed by GMP synthase (glutamine-hydrolysing): guaA (V6617_11895). Alternatively: ATP + Xanthosine 5'-phosphate + L-Glutamine + H2O <=> AMP + Diphosphate + GMP + L-Glutamate (R01231, EC 6.3.5.2). Catalysed by GMP synthase (glutamine-hydrolysing): guaA.
Step 3: GMP <=> GDP. ATP + GMP <=> ADP + GDP (R00332, EC 2.7.4.8). Catalysed by guanylate kinase: gmk (V6617_11765).
Step 4: GDP <=> GTP. ATP + GDP <=> ADP + GTP (R00330, EC 2.7.4.6). Catalysed by nucleoside-diphosphate kinase: ndk (V6617_11690).

Adenine ribonucleotide biosynthesis, IMP => ADP,ATP (module M00049, complete in this genome)
Step 1: IMP => N6-(1,2-Dicarboxyethyl)-AMP. Reaction R01135.
Step 2: N6-(1,2-Dicarboxyethyl)-AMP => AMP. N6-(1,2-Dicarboxyethyl)-AMP <=> Fumarate + AMP (R01083, EC 4.3.2.2). Catalysed by adenylosuccinate lyase: purB (V6617_07725).
Step 3: AMP <=> ADP. Reaction R00127 or R00333.
Step 4: ADP <=> ATP. ATP + NDP <=> ADP + Nucleoside triphosphate (R00331, EC 2.7.4.6). Catalysed by nucleoside-diphosphate kinase: ndk.

Pyrimidine deoxyribonucleotide biosynthesis, UDP => dTTP (module M00938, partly present)
Step 1: UDP <=> dUDP. Reaction R02018.
Step 2: dUDP <=> dUTP. ATP + dUDP <=> ADP + dUTP (R02331, EC 2.7.4.6). Catalysed by nucleoside-diphosphate kinase: ndk.
Step 3: dUTP => dUMP. dUTP + H2O <=> dUMP + Diphosphate (R02100, EC 3.6.1.23). Catalysed by dUTP diphosphatase: dut (V6617_18115).
Step 4: dUMP => dTMP. dUMP + 5,10-Methylenetetrahydrofolate <=> Dihydrofolate + dTMP (R02101, EC 2.1.1.45). Catalysed by thymidylate synthase: V6617_07040.
Step 5: dTMP => dTDP. ATP + dTMP <=> ADP + dTDP (R02094, EC 2.7.4.9). Catalysed by dTMP kinase: tmk (V6617_09865).
Step 6: dTDP <=> dTTP. ATP + dTDP <=> ADP + dTTP (R02093, EC 2.7.4.6). Catalysed by nucleoside-diphosphate kinase: ndk.

Deoxyribonucleotide biosynthesis, ADP/GDP/CDP/UDP => dATP/dGTP/dCTP/dUTP (module M00053, partly present)
Step 1: ADP => dADP. Reaction R02017.
Step 2: dADP <=> dATP. ATP + dADP <=> ADP + dATP (R01137, EC 2.7.4.6). Catalysed by nucleoside-diphosphate kinase: ndk.
Step 3: New starting compound: GDP => dGDP. Reaction R02019.
Step 4: dGDP <=> dGTP. ATP + dGDP <=> ADP + dGTP (R01857, EC 2.7.4.6). Catalysed by nucleoside-diphosphate kinase: ndk.
Step 5: New starting compound: CDP => dCDP. Reaction R02024.
Step 6: dCDP <=> dCTP. ATP + dCDP <=> ADP + dCTP (R02326, EC 2.7.4.6). Catalysed by nucleoside-diphosphate kinase: ndk.
Step 7: New starting compound: UDP <=> dUDP. Reaction R02018.
Step 8: dUDP <=> dUTP. Reaction R02331 (ndk), as in step 2 of module M00938.

Pyrimidine ribonucleotide biosynthesis, UMP => UDP/UTP,CDP/CTP (module M00052, partly present)
Step 1: UMP <=> UDP. ATP + UMP <=> ADP + UDP (R00158, EC 2.7.4.22). Catalysed by uridylate kinase: pyrH (V6617_10680).
Step 2: UDP <=> UTP. ATP + UDP <=> ADP + UTP (R00156, EC 2.7.4.6). Catalysed by nucleoside-diphosphate kinase: ndk.
Step 3: UTP => CTP. Reaction R00571 or R00573.
Step 4: CTP <=> CDP. ATP + CDP <=> ADP + CTP (R00570, EC 2.7.4.6). Catalysed by nucleoside-diphosphate kinase: ndk.

Guanine ribonucleotide degradation, GMP => Urate (module M00959, partly present)
Step 1: GMP => Guanosine. GMP + H2O <=> Guanosine + Orthophosphate (R01227, EC 3.1.3.5). Catalysed by 5'/3'-nucleotidase: surE (V6617_09610).
Step 2: Guanosine <=> Guanine. Guanosine + Orthophosphate <=> Guanine + alpha-D-Ribose 1-phosphate (R02147, EC 2.4.2.1). Catalysed by purine-nucleoside phosphorylase: deoD (V6617_00955).
Step 3: Guanine => Xanthine. Guanine + H2O <=> Xanthine + Ammonia (R01676, EC 3.5.4.3). Catalysed by guanine deaminase: guaD (V6617_05565).
Step 4: Xanthine => Urate. Reaction R02103 or R02107.

Further reactions
- IMP => Inosine. IMP + H2O <=> Inosine + Orthophosphate (R01126, EC 3.1.3.5). Catalysed by 5'/3'-nucleotidase: surE.
- AMP => Adenosine. AMP + H2O <=> Adenosine + Orthophosphate (R00183, EC 3.1.3.5). Catalysed by 5'/3'-nucleotidase: surE.
- Inosine <=> Hypoxanthine. Inosine + Orthophosphate <=> Hypoxanthine + alpha-D-Ribose 1-phosphate (R01863, EC 2.4.2.1). Catalysed by purine-nucleoside phosphorylase: deoD.
- Adenine <=> AMP. AMP + Diphosphate <=> Adenine + 5-Phospho-alpha-D-ribose 1-diphosphate (R00190, EC 2.4.2.7). Catalysed by adenine phosphoribosyltransferase: V6617_05765.
- Adenine => Hypoxanthine. Adenine + H2O <=> Hypoxanthine + Ammonia (R01244, EC 3.5.4.2). Catalysed by adenine deaminase: ade (V6617_05580).
- dGMP => Deoxyguanosine. dGMP + H2O <=> Deoxyguanosine + Orthophosphate (R01968, EC 3.1.3.5). Catalysed by 5'/3'-nucleotidase: surE.
- Deoxyguanosine <=> Guanine. Deoxyguanosine + Orthophosphate <=> Guanine + 2-Deoxy-D-ribose 1-phosphate (R01969, EC 2.4.2.1). Catalysed by purine-nucleoside phosphorylase: deoD.
- Guanine => GMP. GMP + Diphosphate <=> Guanine + 5-Phospho-alpha-D-ribose 1-diphosphate (R01229, EC 2.4.2.22). Catalysed by xanthine phosphoribosyltransferase: gpt (V6617_07770).
- dGMP <=> dGDP. ATP + dGMP <=> ADP + dGDP (R02090, EC 2.7.4.8). Catalysed by guanylate kinase: gmk.
- Uracil => UMP. UMP + Diphosphate <=> Uracil + 5-Phospho-alpha-D-ribose 1-diphosphate (R00966, EC 2.4.2.9). Catalysed by uracil phosphoribosyltransferase: upp (V6617_16385).
- UMP => Uridine. UMP + H2O <=> Uridine + Orthophosphate (R00963, EC 3.1.3.5). Catalysed by 5'/3'-nucleotidase: surE.
- CMP => Cytidine. CMP + H2O <=> Cytidine + Orthophosphate (R00511, EC 3.1.3.5). Catalysed by 5'/3'-nucleotidase: surE.
- CMP <=> CDP. ATP + CMP <=> ADP + CDP (R00512, EC 2.7.4.25). Catalysed by CMP/dCMP kinase: cmk (V6617_17900).
- Cytidine => Uridine. Cytidine + H2O <=> Uridine + Ammonia (R01878, EC 3.5.4.5). Catalysed by cytidine deaminase: V6617_16420.
- dUMP => dUDP. ATP + dUMP <=> ADP + dUDP (R02098, EC 2.7.4.9). Catalysed by dTMP kinase: tmk.
- dUMP => Deoxyuridine. dUMP + H2O <=> Deoxyuridine + Orthophosphate (R02102, EC 3.1.3.5). Catalysed by 5'/3'-nucleotidase: surE.
- dCMP => Deoxycytidine. dCMP + H2O <=> Deoxycytidine + Orthophosphate (R01664, EC 3.1.3.5). Catalysed by 5'/3'-nucleotidase: surE.
- dCMP <=> dCDP. ATP + dCMP <=> ADP + dCDP (R01665, EC 2.7.4.25). Catalysed by CMP/dCMP kinase: cmk.
- Deoxycytidine => Deoxyuridine. Deoxycytidine + H2O <=> Deoxyuridine + Ammonia (R02485, EC 3.5.4.5). Catalysed by cytidine deaminase: V6617_16420.
- dTMP => Thymidine. dTMP + H2O <=> Thymidine + Orthophosphate (R01569, EC 3.1.3.5). Catalysed by 5'/3'-nucleotidase: surE.
- Thymidine <=> Thymine. Thymidine + Orthophosphate <=> Thymine + 2-Deoxy-D-ribose 1-phosphate (R01570, EC 2.4.2.4). Catalysed by thymidine phosphorylase: deoA (V6617_16395).
- dTTP => dTMP. dTTP + H2O <=> dTMP + Diphosphate (R11323, EC 3.6.1.9). Catalysed by nucleoside triphosphate diphosphatase: mazG (V6617_10350).
- Adenosine <=> Adenine. Adenosine + Orthophosphate <=> Adenine + alpha-D-Ribose 1-phosphate (R01561, EC 2.4.2.1). Catalysed by purine-nucleoside phosphorylase: deoD.
- Xanthine => Xanthosine 5'-phosphate. Xanthosine 5'-phosphate + Diphosphate <=> Xanthine + 5-Phospho-alpha-D-ribose 1-diphosphate (R02142, EC 2.4.2.22). Catalysed by xanthine phosphoribosyltransferase: gpt.
- Xanthosine 5'-phosphate => Xanthosine. Xanthosine 5'-phosphate + H2O <=> Xanthosine + Orthophosphate (R02719, EC 3.1.3.5). Catalysed by 5'/3'-nucleotidase: surE.
- Xanthosine <=> Xanthine. Xanthosine + Orthophosphate <=> Xanthine + alpha-D-Ribose 1-phosphate (R02297, EC 2.4.2.1). Catalysed by purine-nucleoside phosphorylase: deoD.
- ATP => AMP. ATP + H2O <=> AMP + Diphosphate (R00087, EC 3.6.1.9). Catalysed by nucleoside triphosphate diphosphatase: mazG.
- GTP => GMP. GTP + H2O <=> GMP + Diphosphate (R00426, EC 3.6.1.9). Catalysed by nucleoside triphosphate diphosphatase: mazG.
- UTP => UMP. UTP + H2O <=> UMP + Diphosphate (R00662, EC 3.6.1.9). Catalysed by nucleoside triphosphate diphosphatase: mazG.
- CTP => CMP. CTP + H2O <=> CMP + Diphosphate (R00515, EC 3.6.1.9). Catalysed by nucleoside triphosphate diphosphatase: mazG.
- XTP => Xanthosine 5'-phosphate. XTP + H2O <=> Xanthosine 5'-phosphate + Diphosphate (R02720, EC 3.6.1.66). Catalysed by XTP/dITP diphosphohydrolase: rdgB (V6617_00260).
- dIDP <=> dITP. ATP + dIDP <=> ADP + dITP (R03530, EC 2.7.4.6). Catalysed by nucleoside-diphosphate kinase: ndk.
- dITP => 2'-Deoxyinosine 5'-phosphate. dITP + H2O <=> 2'-Deoxyinosine 5'-phosphate + Diphosphate (R03531, EC 3.6.1.66). Catalysed by XTP/dITP diphosphohydrolase: rdgB.
- 2'-Deoxyinosine 5'-phosphate => Deoxyinosine. 2'-Deoxyinosine 5'-phosphate + H2O <=> Deoxyinosine + Orthophosphate (R12958, EC 3.1.3.5). Catalysed by 5'/3'-nucleotidase: surE.
- Deoxyinosine <=> Hypoxanthine. Deoxyinosine + Orthophosphate <=> Hypoxanthine + 2-Deoxy-D-ribose 1-phosphate (R02748, EC 2.4.2.1). Catalysed by purine-nucleoside phosphorylase: deoD.
- IDP <=> ITP. ATP + IDP <=> ADP + ITP (R00722, EC 2.7.4.6). Catalysed by nucleoside-diphosphate kinase: ndk.
- dAMP => Deoxyadenosine. dAMP + H2O <=> Deoxyadenosine + Orthophosphate (R02088, EC 3.1.3.5). Catalysed by 5'/3'-nucleotidase: surE.
- Deoxyadenosine <=> Adenine. Deoxyadenosine + Orthophosphate <=> Adenine + 2-Deoxy-D-ribose 1-phosphate (R02557, EC 2.4.2.1). Catalysed by purine-nucleoside phosphorylase: deoD.

Modules complete in this genome
- Adenine ribonucleotide biosynthesis, IMP => ADP,ATP (M00049)
- Guanine ribonucleotide biosynthesis, IMP => GDP,GTP (M00050)
